One subsystem of filtered-Reactions.tbl (DriesClose/Validation-PaRMMoSaHN), a genome-scale metabolic model of an organism or community that the file does not name: 14 reactions and 1 gene.

reaction | equation | compartment | EC | gene rule | PMID
Butyryl-[acyl-carrier protein]:malonyl-CoA C-acyltransferase(decarboxylating, oxoacyl- and enoyl-reducing) | H+ + NADH + But-2-enoyl-[acyl-carrier protein] → NAD + Butyryl-ACP | cytosol | 1.3.1.9 | BCPNCO_02550 | -
Tetradecanoyl-[acyl-carrier protein]:malonyl-CoA C-acyltransferase(decarboxylating, oxoacyl- and enoyl-reducing) | H+ + NADH + (2E)-Tetradecenoyl-[acp] → NAD + Myristoyl-ACP | cytosol | 1.3.1.9 | BCPNCO_02550 | -
Dodecanoyl-[acyl-carrier protein]:malonyl-CoA C-acyltransferase(decarboxylating, oxoacyl- and enoyl-reducing) | H+ + NADH + (2E)-Dodecenoyl-[acp] → NAD + Dodecanoyl-ACP | cytosol | 1.3.1.9 | BCPNCO_02550 | -
Octanoyl-[acyl-carrier protein]:malonyl-CoA C-acyltransferase(decarboxylating, oxoacyl- and enoyl-reducing) | H+ + NADH + (2E)-Octenoyl-[acp] → NAD + Octanoyl-ACP | cytosol | 1.3.1.9 | BCPNCO_02550 | -
Hexanoyl-[acyl-carrier protein]:malonyl-CoA C-acyltransferase(decarboxylating, oxoacyl- and enoyl-reducing) | H+ + NADH + (2E)-Hexenoyl-[acp] → NAD + Hexanoyl-ACP | cytosol | 1.3.1.9 | BCPNCO_02550 | -
Decanoyl-[acyl-carrier protein]:malonyl-CoA C-acyltransferase(decarboxylating, oxoacyl- and enoyl-reducing) | H+ + NADH + (2E)-Decenoyl-[acp] → NAD + Decanoyl-ACP | cytosol | 1.3.1.9 | BCPNCO_02550 | -
Hexadecanoyl-[acyl-carrier protein]:malonyl-CoA C-acyltransferase(decarboxylating, oxoacyl- and enoyl-reducing) | H+ + NADH + (2E)-Hexadecenoyl-[acp] → NAD + hexadecanoyl-acp | cytosol | 1.3.1.9 | BCPNCO_02550 | -
acyl-[acyl-carrier-protein]:NAD+ oxidoreductase | H+ + NADH + trans-2,3-Dehydroacyl-[acyl-carrier protein] → NAD + Acyl-[acyl-carrier protein] | cytosol | 1.3.1.9 | BCPNCO_02550 | -
rxn07579 | H+ + NADH + (2E)-Octadecenoyl-[acp] → NAD + Stearoyl-[acyl-carrier protein] | cytosol | 1.3.1.9 | BCPNCO_02550 | -
enoyl-[acyl-carrier-protein] reductase (NADH) (n-C12:1) | H+ + NADH + trans-3-cis-5-dodecenoyl-[acyl-carrier protein] ⇌ NAD + cis-dodec-5-enoyl-[acyl-carrier protein] | cytosol | 1.3.1.9 | BCPNCO_02550 | -
enoyl-[acyl-carrier-protein] reductase (NADH) (n-C14:1) | H+ + NADH + trans-3-cis-7-myristoleoyl-[acyl-carrier protein] ⇌ NAD + Tetradecenoyl-ACP | cytosol | 1.3.1.9 | BCPNCO_02550 | -
trans hexadecenoyl-[acp] reductase | H+ + NADH + (2E)-Hexadecenoyl-[acp] → NAD + Palmitoyl-ACP | cytosol | 1.3.1.9 | BCPNCO_02550 | -
enoyl-[acyl-carrier-protein] reductase (NADH) (n-C16:1) | H+ + NADH + trans-3-cis-9-palmitoleoyl-[acyl-carrier protein] ⇌ NAD + Hexadecenoyl-ACP | cytosol | 1.3.1.9 | BCPNCO_02550 | -
enoyl-[acyl-carrier-protein] reductase (NADH) (n-C18:1) | H+ + NADH + trans-3-cis-11-vacceoyl-[acyl-carrier protein] ⇌ NAD + Octadecenoyl-ACP | cytosol | 1.3.1.9 | BCPNCO_02550 | -

Subsystem: 8-amino-7-oxononanoate biosynthesis IV